Aminosugar metabolism in Ralstonia pickettii OR214
Subsystem of AGORA2 Ralstonia pickettii OR214, a genome-scale metabolic model of Ralstonia pickettii OR214, version 2.01. It holds 8 reactions and 11 genes.

1. CDPglucose 4,6-hydro-lyase, EC 4.2.1.45
   CDPglucose => CDP-4-dehydro-6-deoxy-D-glucose + Water  (cytosol)
   Genes: OR214_RS13965
   MetaNetX MNXR15051

2. Glutamine-Fructose-6-Phosphate Transaminase, EC 2.6.1.16
   D-Fructose 6-phosphate + L-glutamine => D-Glucosamine 6-phosphate + L-glutamate  (cytosol)
   Genes: OR214_RS18940 or OR214_RS25745
   MetaNetX MNXR100107

3. UDP-N-Acetylglucosamine Diphosphorylase, EC 2.7.7.23
   N-Acetyl-D-glucosamine 1-phosphate + proton + UTP => Diphosphate + UDP-N-acetyl-alpha-D-glucosamine(2-)  (cytosol)
   Genes: OR214_RS18935 and OR214_RS18935
   MetaNetX MNXR105033

4. UDP-N-acetylglucosamine 2-epimerase, EC 5.1.3.14
   UDP-N-acetyl-alpha-D-glucosamine(2-) <=> UDP-N-acetyl-D-mannosamine  (cytosol)
   Genes: OR214_RS14255
   MetaNetX MNXR55976

5. UDP-N-acetyl-D-glucosamine 2-epimerase (Hydrolysis), EC 3.2.1.183, 5.1.3.14, 5.1.3.7
   Water + UDP-N-acetyl-alpha-D-glucosamine(2-) <=> N-acetyl-D-mannosamine + proton + UDP  (cytosol)
   Genes: OR214_RS14255
   KEGG R00414; MetaNetX MNXR105025

6. UDP-N-Acetylglucosamine 4-Epimerase, EC 5.1.3.7
   UDP-N-acetyl-alpha-D-glucosamine(2-) <=> UDP-N-acetyl-D-galactosamine(2-)  (cytosol)
   Genes: OR214_RS03170 or OR214_RS03640 or OR214_RS16735 or OR214_RS19880
   MetaNetX MNXR55978

7. UDP-N-acetylglucosamine acyltransferase, EC 2.3.1.129
   (R)-3-Hydroxytetradecanoyl-[acyl-carrier protein] + UDP-N-acetyl-alpha-D-glucosamine(2-) <=> acyl carrier protein + UDP-3-O-(3-hydroxytetradecanoyl)-N-acetylglucosamine  (cytosol)
   Genes: OR214_RS01860
   MetaNetX MNXR38095

8. UDP-N-acetylglucosamine 1-carboxyvinyltransferase (EC 2.5.1.7)
   Phosphoenolpyruvate + UDP-N-acetyl-alpha-D-glucosamine(2-) <=> hydrogenphosphate + UDP-N-acetyl-3-O-(1-carboxyvinyl)-D-glucosamine  (cytosol)
   Genes: OR214_RS21520
   MetaNetX MNXR55980